Pathway: Benzoate degradation - Cellulomonas sp. PSBB021
KEGG pathway cez00362
Organism: Cellulomonas sp. PSBB021 (Prokaryotes > Bacteria > Actinomycetota > Cellulomonas)
Projected from a reference pathway through KEGG orthologs, so not all of it need apply to this organism.
Class: Metabolism > Xenobiotics biodegradation and metabolism

Reactions:
Cyclohexane-1-carboxylate => trans-4-Hydroxycyclohexanecarboxylate. Cyclohexane-1-carboxylate + 2 Reduced ferredoxin + Oxygen + 2 H+ <=> trans-4-Hydroxycyclohexanecarboxylate + 2 Oxidized ferredoxin + H2O (R13327, EC 1.14.15.40). Catalysed by 3-phenylpropionate/trans-cinnamate dioxygenase ferredoxin reductase component: CBP52_08885.
Catechol => 2-Hydroxymuconate semialdehyde. Catechol + Oxygen <=> 2-Hydroxymuconate semialdehyde (R00816, EC 1.13.11.2). Catalysed by catechol 2,3-dioxygenase: CBP52_04840.
3-Oxoadipyl-CoA => Succinyl-CoA + Acetyl-CoA. Succinyl-CoA + Acetyl-CoA <=> CoA + 3-Oxoadipyl-CoA (R00829, EC 2.3.1.16). Catalysed by acetyl-CoA acyltransferase: CBP52_05695.
3-Oxopimeloyl-CoA => Glutaryl-CoA. 3-Oxopimeloyl-CoA + CoA <=> Glutaryl-CoA + Acetyl-CoA (R05586, EC 2.3.1.16). Catalysed by acetyl-CoA acyltransferase: CBP52_05695.
Acetoacetyl-CoA => Acetyl-CoA. 2 Acetyl-CoA <=> CoA + Acetoacetyl-CoA (R00238, EC 2.3.1.16, 2.3.1.9). Catalysed by acetyl-CoA C-acetyltransferase: CBP52_10795; acetyl-CoA acyltransferase: CBP52_05695.
3-Sulfocatechol => 2-Hydroxymuconate. 3-Sulfocatechol + Oxygen + H2O <=> 2-Hydroxymuconate + Sulfite (R07795, EC 1.13.11.2). Catalysed by catechol 2,3-dioxygenase: CBP52_04840.
